One subsystem of 698950.3 (emmamglass/bacterialvaginosis_interactions), a genome-scale metabolic model of Gardnerella vaginalis 284V: 3 reactions and 2 genes.
The model file names no subsystems; reactions are grouped by the subsystem or pathway that their identifiers have in BiGG, VMH, KEGG or MetaCyc, so a group may be only a fragment of its pathway.
Gene identifiers with a prefix, such as gvg:HMPREF0421_20575, appear to be sequence matches in KEGG and can belong to other species.

1. Acetyl-Coa:Phosphate Acetyltransferase, EC 2.3.1.8
   Acetyl-CoA + Phosphate ⇌ Acetylphosphate + CoA  (cytosol)
   Genes: gvg:HMPREF0421_20575

2. Acetate Kinase (Ec:2.7.2.1), EC 2.7.2.15
   ATP + Acetate ⇌ ADP + Acetylphosphate  (cytosol)
   Genes: gvh:HMPREF9231_0976

3. Cysteamine:oxygen oxidoreductase, EC 1.13.11.19
   Cysteamine + O2 ⇌ Hypotaurine + H+  (cytosol)

Subsystem: Taurine and hypotaurine metabolism